Fatty acid biosynthesis in Corynebacterium durum F0235
Subsystem of 1035195.3 (emmamglass/ProbioticsAndWomensHealth), a genome-scale metabolic model of Corynebacterium durum F0235. It holds 34 reactions and 12 genes.
The model file names no subsystems; reactions are grouped by the subsystem or pathway that their identifiers have in BiGG, VMH, KEGG or MetaCyc, so a group may be only a fragment of its pathway.
Gene identifiers with a prefix, such as phl:KKY_1014, appear to be sequence matches in KEGG and can belong to other species.

1. (3R)-3-Hydroxypalmitoyl-[acyl-carrier-protein]:NADP+ oxidoreductase, EC 1.1.1.100, 2.3.1.85, 2.3.1.86
   R-3-hydroxypalmitoyl-acyl-carrierprotein- + NADP + 2 H+ ⇌ 3-oxohexadecanoyl-acp + NADPH  (cytosol)
   Genes: phl:KKY_1014 or cgs:C624_05095 or gma:AciX8_1868 or chm:B842_10495 or tes:BW730_10000 or dwd:DSCW_59070

2. 3-oxoacyl-[acyl-carrier-protein] synthase, EC 2.3.1.179, 2.3.1.180, 2.3.1.41
   Myristoyl-ACP + Malonyl-acyl-carrierprotein- ⇌ CO2 + 3-oxohexadecanoyl-acp + ACP  (cytosol)
   Genes: cgs:C624_05095 or chm:B842_10495 or fjo:Fjoh_4313

3. Acetoacetyl-[Acyl-Carrier Protein] Synthase, EC 2.3.1.179, 2.3.1.180, 2.3.1.41
   Acetyl-ACP + Malonyl-acyl-carrierprotein- ⇌ CO2 + Acetoacetyl-ACP + ACP  (cytosol)
   Genes: cgs:C624_05095 or chm:B842_10495 or fjo:Fjoh_4313

4. (3R)-3-Hydroxybutanoyl-[acyl-carrier protein]:NADP+ oxidoreductase, EC 1.1.1.100, 2.3.1.85, 2.3.1.86
   (R)-3-Hydroxybutanoyl-[acyl-carrier protein] + NADP ⇌ Acetoacetyl-ACP + NADPH  (cytosol)
   Genes: phl:KKY_1014 or cgs:C624_05095 or gma:AciX8_1868 or chm:B842_10495 or tes:BW730_10000 or dwd:DSCW_59070

5. 3-Oxoacyl-[Acyl-Carrier-Protein] Synthase Homolog, EC 2.3.1.-, 2.3.1.179, 2.3.1.41
   hexadecanoyl-acp + H+ + Malonyl-acyl-carrierprotein- ⇌ 3-Oxostearoyl-[acp] + CO2 + ACP  (cytosol)
   Genes: cgs:C624_05095 or chm:B842_10495 or fjo:Fjoh_4313

6. Beta-Ketoacyl-Acp Synthetase, EC 2.3.1.179, 2.3.1.180, 2.3.1.41
   Dodecanoyl-ACP + Malonyl-acyl-carrierprotein- ⇌ CO2 + 3-oxotetradecanoyl-acp + ACP  (cytosol)
   Genes: cgs:C624_05095 or chm:B842_10495 or fjo:Fjoh_4313

7. 3-Oxo-Meristoyl-[Acyl-Carrier Protein] Reductase, EC 1.1.1.100, 2.3.1.85, 2.3.1.86
   HMA + NADP ⇌ 3-oxotetradecanoyl-acp + NADPH  (cytosol)
   Genes: phl:KKY_1014 or cgs:C624_05095 or gma:AciX8_1868 or chm:B842_10495 or tes:BW730_10000 or dwd:DSCW_59070

8. 3-oxo-dodecanoyl-[acyl-carrier protein] synthase, EC 2.3.1.179, 2.3.1.180, 2.3.1.41
   Decanoyl-ACP + Malonyl-acyl-carrierprotein- ⇌ CO2 + 3-oxododecanoyl-acp + ACP  (cytosol)
   Genes: cgs:C624_05095 or chm:B842_10495 or fjo:Fjoh_4313

9. 3-Oxo-Dodecanoyl-[Acyl-Carrier Protein] Reductase, EC 1.1.1.100, 2.3.1.85, 2.3.1.86
   D-3-Hydroxydodecanoyl-[acp] + NADP ⇌ 3-oxododecanoyl-acp + NADPH  (cytosol)
   Genes: phl:KKY_1014 or cgs:C624_05095 or gma:AciX8_1868 or chm:B842_10495 or tes:BW730_10000 or dwd:DSCW_59070

10. FabD, EC 2.3.1.39, 2.3.1.85, 2.3.1.86
   H+ + Malonyl-CoA + ACP ⇌ CoA + Malonyl-acyl-carrierprotein-  (cytosol)
   Genes: cgs:C624_05095 or chm:B842_10495

11. 3-oxo-decanoyl-[acyl-carrier protein] synthase, EC 2.3.1.179, 2.3.1.180, 2.3.1.41
   Octanoyl-ACP + Malonyl-acyl-carrierprotein- ⇌ CO2 + 3-oxodecanoyl-acp + ACP  (cytosol)
   Genes: cgs:C624_05095 or chm:B842_10495 or fjo:Fjoh_4313

12. (3R)-3-Hydroxydecanoyl-[acyl-carrier-protein]:NADP+ oxidoreductase, EC 1.1.1.100, 2.3.1.85, 2.3.1.86
   (R)-3-Hydroxydecanoyl-[acyl-carrier protein] + NADP ⇌ 3-oxodecanoyl-acp + NADPH + H+  (cytosol)
   Genes: phl:KKY_1014 or cgs:C624_05095 or gma:AciX8_1868 or chm:B842_10495 or tes:BW730_10000 or dwd:DSCW_59070

13. 3-oxoacyl-[acyl-carrier-protein] synthase III, beta-ketoacyl-ACP synthase III / 3-ketoacyl-acyl carrier protein synthase III (KAS III), EC 2.3.1.179, 2.3.1.180, 2.3.1.38
   Acetyl-CoA + ACP ⇌ CoA + Acetyl-ACP  (cytosol)
   Genes: cgs:C624_05095 or chm:B842_10495

14. 3-oxo-hexanoyl-[acyl-carrier protein] synthase, EC 2.3.1.179, 2.3.1.180, 2.3.1.41
   Butyryl-ACP + Malonyl-acyl-carrierprotein- ⇌ CO2 + 3-Oxohexanoyl-[acp] + ACP  (cytosol)
   Genes: cgs:C624_05095 or chm:B842_10495 or fjo:Fjoh_4313

15. 3-Hydroxyhexanoyl-[Acyl-Carrier Protein] Reductase, EC 1.1.1.100, 2.3.1.85, 2.3.1.86
   D-3-Hydroxyhexanoyl-[acp] + NADP ⇌ 3-Oxohexanoyl-[acp] + NADPH  (cytosol)
   Genes: phl:KKY_1014 or cgs:C624_05095 or gma:AciX8_1868 or chm:B842_10495 or tes:BW730_10000 or dwd:DSCW_59070

16. 3-oxo-octanoyl-[acyl-carrier protein] synthase, EC 2.3.1.179, 2.3.1.180, 2.3.1.41
   H+ + Hexanoyl-ACP + Malonyl-acyl-carrierprotein- ⇌ CO2 + 3-oxooctanoyl-acp + ACP  (cytosol)
   Genes: cgs:C624_05095 or chm:B842_10495 or fjo:Fjoh_4313

17. (3R)-3-Hydroxyoctanoyl-[acyl-carrier-protein]:NADP+ oxidoreductase, EC 1.1.1.100, 2.3.1.85, 2.3.1.86
   (R)-3-Hydroxyoctanoyl-[acyl-carrier protein] + NADP ⇌ 3-oxooctanoyl-acp + NADPH + H+  (cytosol)
   Genes: phl:KKY_1014 or cgs:C624_05095 or gma:AciX8_1868 or chm:B842_10495 or tes:BW730_10000 or dwd:DSCW_59070

18. Oleoyl-[acyl-carrier-protein] hydrolase, EC 2.3.1.85, 3.1.2.14
   H2O + hexadecanoyl-acp ⇌ Palmitate + ACP  (cytosol)

19. Acyl-Coenzyme A Ligase, EC 6.2.1.3
   Palmitate + ATP + CoA → PPi + AMP + H+ + Palmitoyl-CoA  (cytosol)
   Genes: caqu:CAQU_01320 or caz:CARG_07200 or metu:GNH96_12970

20. ACCOACr, EC 6.4.1.2
   ATP + Acetyl-CoA + H2CO3 → Malonyl-CoA + ADP + Phosphate + H+  (cytosol)
   Genes: cei:CEPID_02900 or lfr:LC40_0226

21. Trans Dodec-2-Enoyl-[Acp] Reductase, EC 1.3.1.9, 2.3.1.86
   NAD + Dodecanoyl-ACP ⇌ (2E)-Dodecenoyl-[acp] + NADH + 2 H+  (cytosol)
   Genes: cgs:C624_05095 or chm:B842_10495

22. Fatty-Acid Synthase, EC 2.3.1.85, 2.3.1.86, 4.2.1.58
   D-3-Hydroxydodecanoyl-[acp] ⇌ H2O + (2E)-Dodecenoyl-[acp]  (cytosol)
   Genes: cgs:C624_05095 or chm:B842_10495

23. 2enoyl-acp reductase (c10:0), EC 1.3.1.9, 2.3.1.86
   Decanoyl-ACP + NAD ⇌ (2E)-Decenoyl-[acp] + NADH + 2 H+  (cytosol)
   Genes: cgs:C624_05095 or chm:B842_10495

24. Fatty-Acid Synthase, EC 2.3.1.85, 2.3.1.86, 4.2.1.58
   (R)-3-Hydroxydecanoyl-[acyl-carrier protein] ⇌ H2O + H+ + (2E)-Decenoyl-[acp]  (cytosol)
   Genes: cgs:C624_05095 or chm:B842_10495

25. Fatty-Acid Synthase, EC 2.3.1.85, 2.3.1.86, 4.2.1.58
   (R)-3-Hydroxyoctanoyl-[acyl-carrier protein] ⇌ (2E)-Octenoyl-[acp] + H2O  (cytosol)
   Genes: cgs:C624_05095 or chm:B842_10495

26. Trans Oct-2-Enoyl-[Acp] Reductase, EC 1.3.1.9, 2.3.1.86
   Octanoyl-ACP + NAD ⇌ NADH + H+ + (2E)-Octenoyl-[acp]  (cytosol)
   Genes: cgs:C624_05095 or chm:B842_10495

27. Fatty-Acid Synthase, EC 2.3.1.85, 2.3.1.86, 4.2.1.59
   HMA ⇌ (2E)-Tetradecenoyl-[acp] + H2O  (cytosol)
   Genes: cgs:C624_05095 or chm:B842_10495

28. C-acyltransferase(decarboxylating, oxoacyl- and enoyl-reducing), EC 1.3.1.9, 2.3.1.86
   NAD + Myristoyl-ACP ⇌ NADH + 2 H+ + (2E)-Tetradecenoyl-[acp]  (cytosol)
   Genes: cgs:C624_05095 or chm:B842_10495

29. 2enoyl-acp reductase (c16:0), EC 1.3.1.9, 2.3.1.86
   NAD + hexadecanoyl-acp ⇌ (2E)-Hexadecenoyl-[acp] + NADH + H+  (cytosol)
   Genes: cgs:C624_05095 or chm:B842_10495

30. Fatty-Acid Synthase, EC 2.3.1.85, 2.3.1.86, 4.2.1.61
   2 H+ + R-3-hydroxypalmitoyl-acyl-carrierprotein- ⇌ H2O + (2E)-Hexadecenoyl-[acp]  (cytosol)
   Genes: cgs:C624_05095 or chm:B842_10495

31. Trans Hex-2-Enoyl-[Acp]-Reductase, EC 1.3.1.9, 2.3.1.86
   Hexanoyl-ACP + NAD ⇌ (2E)-Hexenoyl-[acp] + NADH + H+  (cytosol)
   Genes: cgs:C624_05095 or chm:B842_10495

32. Fatty-Acid Synthase, EC 2.3.1.85, 2.3.1.86, 4.2.1.58
   D-3-Hydroxyhexanoyl-[acp] ⇌ H2O + (2E)-Hexenoyl-[acp]  (cytosol)
   Genes: cgs:C624_05095 or chm:B842_10495

33. 2enoyl-acp reductase (c4:0), EC 1.3.1.9, 2.3.1.86
   Butyryl-ACP + NAD ⇌ But-2-enoyl-[acyl-carrier protein] + NADH + 2 H+  (cytosol)
   Genes: cgs:C624_05095 or chm:B842_10495

34. Crotonoyl-[Acyl-Carrier-Protein] Hydratase, EC 4.2.1.58
   (R)-3-Hydroxybutanoyl-[acyl-carrier protein] ⇌ H2O + But-2-enoyl-[acyl-carrier protein]  (cytosol)
   Genes: cgs:C624_05095 or chm:B842_10495